Pyruvate metabolism in Lactobacillus johnsonii
Subsystem of Lactobacillus johnsonii strain 117q (Tjmoutinho/Lactobacillus), a genome-scale metabolic model of Lactobacillus johnsonii. It holds 7 reactions and 9 genes.
The model file names no subsystems; reactions are grouped by the subsystem or pathway that their identifiers have in BiGG, VMH, KEGG or MetaCyc, so a group may be only a fragment of its pathway.

reaction | equation | compartment | EC | gene rule | PMID
rxn00146_c: (R)-Lactate:ferricytochrome-c 2-oxidoreductase | 2 Cytochrome c3+ + D-Lactate <-> Pyruvate + 2 H+ + 2 Cytochrome c2+ | cytosol | 1.1.2.4 | 33959_._331_._peg_._1640 | -
rxn00152_c: Pyruvate:oxygen 2-oxidoreductase (phosphorylating) | O2 + Phosphate + Pyruvate + H+ -> CO2 + H2O2 + Acetylphosphate | cytosol | 1.2.3.3 | 33959_._331_._peg_._1832 | -
rxn00500_c: (R)-Lactate:NAD+ oxidoreductase | NAD + D-Lactate <-> NADH + Pyruvate + H+ | cytosol | 1.1.1.28 | 33959_._331_._peg_._1640 or 33959_._331_._peg_._1640 | -
rxn00145_c: (S)-Lactate:ferricytochrome-c 2-oxidoreductase | 2 Cytochrome c3+ + L-Lactate <-> Pyruvate + 2 H+ + 2 Cytochrome c2+ | cytosol | 1.1.2.3 | 33959_._331_._peg_._1171 or 33959_._331_._peg_._1857 or 33959_._331_._peg_._279 or 33959_._331_._peg_._818 | -
rxn00251_c: phosphate:oxaloacetate carboxy-lyase (adding phosphate;phosphoenolpyruvate-forming) | Phosphate + Oxaloacetate + H+ <-> H2O + CO2 + Phosphoenolpyruvate | cytosol | 4.1.1.31 | 33959_._331_._peg_._753 | -
rxn00162_c: oxaloacetate carboxy-lyase (pyruvate-forming) | Oxaloacetate + H+ -> CO2 + Pyruvate | cytosol | 1.1.1.38, 1.1.1.40, 4.1.1.112 | 33959_._331_._peg_._1438 | -
rxn00159_c: (S)-malate:NAD+ oxidoreductase (decarboxylating) | NAD + L-Malate -> NADH + CO2 + Pyruvate | cytosol | 1.1.1.38, 1.1.1.39 | 33959_._331_._peg_._1837 | -